A KEGG organism pathway
Organism: Microbacterium sp. Nx66 (Prokaryotes > Bacteria > Actinomycetota > Microbacterium)
The steps and any description are KEGG's general ones. This genome's genes are matched to them by orthology.
Only part of this genome's gene assignments is listed here. (part 2 of 4)

[Reaction sequence 25 (genes listed for only part of it)]
(1) GTP <=> Formamidopyrimidine nucleoside triphosphate. GTP + H2O <=> Formamidopyrimidine nucleoside triphosphate (R00428, EC 3.5.4.16). Catalysed by GTP cyclohydrolase IA: folE (MICNX66_0631).
(2) Formamidopyrimidine nucleoside triphosphate <=> 2,5-Diaminopyrimidine nucleoside triphosphate. Formamidopyrimidine nucleoside triphosphate + H2O <=> 2,5-Diaminopyrimidine nucleoside triphosphate + Formate (R05046, EC 3.5.4.16). Catalysed by GTP cyclohydrolase IA: folE.
(3) 2,5-Diaminopyrimidine nucleoside triphosphate <=> 2,5-Diamino-6-(5'-triphosphoryl-3',4'-trihydroxy-2'-oxopentyl)-amino-4-oxopyrimidine (R05048, EC 3.5.4.16). Catalysed by GTP cyclohydrolase IA: folE.
(4) 2,5-Diamino-6-(5'-triphosphoryl-3',4'-trihydroxy-2'-oxopentyl)-amino-4-oxopyrimidine <=> 7,8-Dihydroneopterin 3'-triphosphate. 7,8-Dihydroneopterin 3'-triphosphate + H2O <=> 2,5-Diamino-6-(5'-triphosphoryl-3',4'-trihydroxy-2'-oxopentyl)-amino-4-oxopyrimidine (R04639, EC 3.5.4.16). Catalysed by GTP cyclohydrolase IA: folE.
(5) 7,8-Dihydroneopterin 3'-triphosphate <=> Dihydroneopterin phosphate. Reaction R04638.
(6) Dihydroneopterin phosphate <=> 7,8-Dihydroneopterin. Reaction R04621.
(7) 7,8-Dihydroneopterin <=> 6-(Hydroxymethyl)-7,8-dihydropterin. 7,8-Dihydroneopterin <=> Glycolaldehyde + 6-(Hydroxymethyl)-7,8-dihydropterin (R03504, EC 4.1.2.25). Catalysed by 7,8-dihydroneopterin aldolase/epimerase/oxygenase: folB (MICNX66_0633).
(8) 6-(Hydroxymethyl)-7,8-dihydropterin <=> 6-Hydroxymethyl-7,8-dihydropterin diphosphate. ATP + 6-(Hydroxymethyl)-7,8-dihydropterin <=> AMP + 6-Hydroxymethyl-7,8-dihydropterin diphosphate (R03503, EC 2.7.6.3). Catalysed by 2-amino-4-hydroxy-6-hydroxymethyldihydropteridine diphosphokinase: folK (MICNX66_0634).
(9) From the product of step 7: 6-(Hydroxymethyl)-7,8-dihydropterin <=> Dihydropteroate. 6-(Hydroxymethyl)-7,8-dihydropterin + 4-Aminobenzoate <=> Dihydropteroate + H2O (R03066, EC 2.5.1.15). Catalysed by dihydropteroate synthase: folP (MICNX66_0632).
(10) From the product of step 8: 6-Hydroxymethyl-7,8-dihydropterin diphosphate <=> Dihydropteroate. 6-Hydroxymethyl-7,8-dihydropterin diphosphate + 4-Aminobenzoate <=> Diphosphate + Dihydropteroate (R03067, EC 2.5.1.15). Catalysed by dihydropteroate synthase: folP.
(11) Dihydropteroate <=> Dihydrofolate. Reaction R02237.
(12) Dihydrofolate <=> Tetrahydrofolate. Tetrahydrofolate + NAD+ <=> Dihydrofolate + NADH + H+ (R00936, EC 1.5.1.3). Catalysed by dihydrofolate reductase: folA (MICNX66_1455). Alternatively: Tetrahydrofolate + NADP+ <=> Dihydrofolate + NADPH + H+ (R00939, EC 1.5.1.3). Catalysed by dihydrofolate reductase: folA.

[Reaction sequence 26]
(1) ADP <=> dADP. dADP + Thioredoxin disulfide + H2O <=> Thioredoxin + ADP (R02017, EC 1.17.4.1). Catalysed by ribonucleoside-diphosphate reductase alpha chain: nrdE.
(2) dADP <=> dATP. ATP + dADP <=> ADP + dATP (R01137, EC 2.7.4.6). Catalysed by nucleoside-diphosphate kinase: ndk.
(3) New starting compound: GDP <=> dGDP. dGDP + Thioredoxin disulfide + H2O <=> GDP + Thioredoxin (R02019, EC 1.17.4.1). Catalysed by ribonucleoside-diphosphate reductase alpha chain: nrdE.
(4) dGDP <=> dGTP. ATP + dGDP <=> ADP + dGTP (R01857, EC 2.7.4.6). Catalysed by nucleoside-diphosphate kinase: ndk.
(5) New starting compound: CDP <=> dCDP. dCDP + Thioredoxin disulfide + H2O <=> Thioredoxin + CDP (R02024, EC 1.17.4.1). Catalysed by ribonucleoside-diphosphate reductase alpha chain: nrdE.
(6) dCDP <=> dCTP. ATP + dCDP <=> ADP + dCTP (R02326, EC 2.7.4.6). Catalysed by nucleoside-diphosphate kinase: ndk.
(7) New starting compound: UDP <=> dUDP. Reaction R02018 (nrdE), as in step 1 of reaction sequence 12.
(8) dUDP <=> dUTP. Reaction R02331 (ndk), as in step 2 of reaction sequence 12.

[Reaction sequence 27 (genes listed for only part of it)]
(1) L-Aspartate <=> 4-Phospho-L-aspartate. Reaction R00480 (ask), as in step 1 of reaction sequence 4.
(2) 4-Phospho-L-aspartate <=> L-Aspartate 4-semialdehyde. Reaction R02291 (asd), as in step 2 of reaction sequence 4.
(3) L-Aspartate 4-semialdehyde <=> L-Homoserine. Reaction R01773 (hom), as in step 3 of reaction sequence 8. Alternatively: Reaction R01775 (hom), as in step 3 of reaction sequence 8.
(4) L-Homoserine <=> O-Succinyl-L-homoserine. Succinyl-CoA + L-Homoserine <=> CoA + O-Succinyl-L-homoserine (R01777, EC 2.3.1.46). Catalysed by homoserine O-acetyltransferase/O-succinyltransferase: metXA (MICNX66_1299).
(5) O-Succinyl-L-homoserine <=> L-Cystathionine. O-Succinyl-L-homoserine + L-Cysteine <=> L-Cystathionine + Succinate (R03260, EC 2.5.1.48). Catalysed by cystathionine gamma-synthase: mccB (MICNX66_2644).
(6) From the product of step 3: L-Homoserine <=> O-Phospho-L-homoserine. Reaction R01771 (thrB), as in step 4 of reaction sequence 8.
(7) O-Phospho-L-homoserine <=> L-Cystathionine. Reaction R13363.
(8) L-Cystathionine <=> L-Homocysteine. Reaction R01286.
(9) L-Homocysteine <=> L-Methionine. 5-Methyltetrahydropteroyltri-L-glutamate + L-Homocysteine <=> Tetrahydropteroyltri-L-glutamate + L-Methionine (R04405, EC 2.1.1.14). Catalysed by 5-methyltetrahydropteroyltriglutamate--homocysteine methyltransferase: metE (MICNX66_2235).

[Reaction sequence 28 (genes listed for only part of it)]
(1) GTP <=> 2,5-Diamino-6-(5-phospho-D-ribosylamino)pyrimidin-4(3H)-one. GTP + 4 H2O <=> Formate + 2,5-Diamino-6-(5-phospho-D-ribosylamino)pyrimidin-4(3H)-one + 2 Orthophosphate (R00425, EC 3.5.4.25). Catalysed by GTP cyclohydrolase II: ribA (MICNX66_3357); 3,4-dihydroxy 2-butanone 4-phosphate synthase / GTP cyclohydrolase II: ribBA (MICNX66_1057).
(2) 2,5-Diamino-6-(5-phospho-D-ribosylamino)pyrimidin-4(3H)-one <=> 5-Amino-6-(5'-phosphoribosylamino)uracil. 2,5-Diamino-6-(5-phospho-D-ribosylamino)pyrimidin-4(3H)-one + H2O <=> 5-Amino-6-(5'-phosphoribosylamino)uracil + Ammonia (R03459, EC 3.5.4.26). Catalysed by diaminohydroxyphosphoribosylaminopyrimidine deaminase / 5-amino-6-(5-phosphoribosylamino)uracil reductase: ribD (MICNX66_1059).
(3) 5-Amino-6-(5'-phosphoribosylamino)uracil <=> 5-Amino-6-(5'-phospho-D-ribitylamino)uracil. 5-Amino-6-(5'-phospho-D-ribitylamino)uracil + NADP+ <=> 5-Amino-6-(5'-phosphoribosylamino)uracil + NADPH + H+ (R03458, EC 1.1.1.193). Catalysed by diaminohydroxyphosphoribosylaminopyrimidine deaminase / 5-amino-6-(5-phosphoribosylamino)uracil reductase: ribD.
(4) 5-Amino-6-(5'-phospho-D-ribitylamino)uracil <=> 5-Amino-6-(1-D-ribitylamino)uracil. Reaction R07280.
(5) New starting compound: D-Ribulose 5-phosphate <=> L-3,4-Dihydroxybutan-2-one 4-phosphate. D-Ribulose 5-phosphate <=> L-3,4-Dihydroxybutan-2-one 4-phosphate + Formate (R07281, EC 4.1.99.12). Catalysed by 3,4-dihydroxy 2-butanone 4-phosphate synthase / GTP cyclohydrolase II: ribBA.
(6) 5-Amino-6-(1-D-ribitylamino)uracil + L-3,4-Dihydroxybutan-2-one 4-phosphate <=> 6,7-Dimethyl-8-(D-ribityl)lumazine. 5-Amino-6-(1-D-ribitylamino)uracil + L-3,4-Dihydroxybutan-2-one 4-phosphate <=> 6,7-Dimethyl-8-(D-ribityl)lumazine + 2 H2O + Orthophosphate (R04457, EC 2.5.1.78). Catalysed by 6,7-dimethyl-8-ribityllumazine synthase: ribH (MICNX66_1056).
(7) 6,7-Dimethyl-8-(D-ribityl)lumazine <=> Riboflavin. 2 6,7-Dimethyl-8-(D-ribityl)lumazine <=> Riboflavin + 5-Amino-6-(1-D-ribitylamino)uracil (R00066, EC 2.5.1.9). Catalysed by riboflavin synthase: ribE (MICNX66_1058).
(8) Riboflavin <=> FMN. Reaction R00549.
(9) FMN <=> FAD. Reaction R00161.

[Reaction sequence 29 (genes listed for only part of it)]
(1) 5-Phospho-alpha-D-ribose 1-diphosphate <=> 1-(5-Phospho-D-ribosyl)-ATP. 1-(5-Phospho-D-ribosyl)-ATP + Diphosphate <=> ATP + 5-Phospho-alpha-D-ribose 1-diphosphate (R01071, EC 2.4.2.17). Catalysed by ATP phosphoribosyltransferase: hisG (MICNX66_1730).
(2) 1-(5-Phospho-D-ribosyl)-ATP <=> Phosphoribosyl-AMP. Reaction R04035.
(3) Phosphoribosyl-AMP <=> 5-(5-Phospho-D-ribosylaminoformimino)-1-(5-phosphoribosyl)-imidazole-4-carboxamide. Reaction R04037.
(4) 5-(5-Phospho-D-ribosylaminoformimino)-1-(5-phosphoribosyl)-imidazole-4-carboxamide <=> N-(5'-Phospho-D-1'-ribulosylformimino)-5-amino-1-(5''-phospho-D-ribosyl)-4-imidazolecarboxamide. Reaction R04640.
(5) N-(5'-Phospho-D-1'-ribulosylformimino)-5-amino-1-(5''-phospho-D-ribosyl)-4-imidazolecarboxamide <=> D-erythro-1-(Imidazol-4-yl)glycerol 3-phosphate. N-(5'-Phospho-D-1'-ribulosylformimino)-5-amino-1-(5''-phospho-D-ribosyl)-4-imidazolecarboxamide + L-Glutamine <=> D-erythro-1-(Imidazol-4-yl)glycerol 3-phosphate + 1-(5'-Phosphoribosyl)-5-amino-4-imidazolecarboxamide + L-Glutamate (R04558, EC 4.3.2.10). Catalysed by imidazole glycerol-phosphate synthase subunit HisF: hisF (MICNX66_1729); imidazole glycerol-phosphate synthase subunit HisH: hisH (MICNX66_2230).
(6) D-erythro-1-(Imidazol-4-yl)glycerol 3-phosphate <=> 3-(Imidazol-4-yl)-2-oxopropyl phosphate. Reaction R03457.
(7) 3-(Imidazol-4-yl)-2-oxopropyl phosphate <=> L-Histidinol phosphate. L-Histidinol phosphate + 2-Oxoglutarate <=> 3-(Imidazol-4-yl)-2-oxopropyl phosphate + L-Glutamate (R03243, EC 2.6.1.9). Catalysed by histidinol-phosphate aminotransferase: hisC (MICNX66_2232), pat (MICNX66_2378), pat (MICNX66_3344).
(8) L-Histidinol phosphate <=> L-Histidinol. L-Histidinol phosphate + H2O <=> L-Histidinol + Orthophosphate (R03013, EC 3.1.3.15). Catalysed by histidinol-phosphatase: hisN (MICNX66_1479).
(9) L-Histidinol <=> L-Histidinal. L-Histidinol + NAD+ <=> L-Histidinal + NADH + H+ (R03012, EC 1.1.1.23). Catalysed by histidinol dehydrogenase: hisD (MICNX66_2097).
(10) L-Histidinal <=> L-Histidine. L-Histidinal + H2O + NAD+ <=> L-Histidine + NADH + H+ (R01163, EC 1.1.1.23). Catalysed by histidinol dehydrogenase: hisD.

[Reaction sequence 30]
(1) L-Glutamine <=> Carbamoyl phosphate. Reaction R00575 (pyrAA), as in step 2 of reaction sequence 13.
(2) Carbamoyl phosphate <=> N-Carbamoyl-L-aspartate. Carbamoyl phosphate + L-Aspartate <=> Orthophosphate + N-Carbamoyl-L-aspartate (R01397, EC 2.1.3.2). Catalysed by aspartate carbamoyltransferase catalytic subunit: pyrB (MICNX66_1744).
(3) N-Carbamoyl-L-aspartate <=> (S)-Dihydroorotate. (S)-Dihydroorotate + H2O <=> N-Carbamoyl-L-aspartate (R01993, EC 3.5.2.3). Catalysed by dihydroorotase: pyrC (MICNX66_1743).
(4) (S)-Dihydroorotate <=> Orotate. (S)-Dihydroorotate + Quinone <=> Orotate + Hydroquinone (R01868, EC 1.3.5.2). Catalysed by dihydroorotate dehydrogenase: pyrD (MICNX66_2095).
(5) Orotate + 5-Phospho-alpha-D-ribose 1-diphosphate <=> Orotidine 5'-phosphate. Orotidine 5'-phosphate + Diphosphate <=> Orotate + 5-Phospho-alpha-D-ribose 1-diphosphate (R01870, EC 2.4.2.10). Catalysed by orotate phosphoribosyltransferase: pyrE (MICNX66_3218).
(6) Orotidine 5'-phosphate <=> UMP. Orotidine 5'-phosphate <=> UMP + CO2 (R00965, EC 4.1.1.23). Catalysed by orotidine-5'-phosphate decarboxylase: pyrF (MICNX66_1739).

[Reaction sequence 31 (genes listed for only part of it)]
(1) L-Glutamate <=> L-Glutamyl-tRNA(Glu). tRNA(Glu) + L-Glutamate + ATP <=> L-Glutamyl-tRNA(Glu) + Diphosphate + AMP (R05578, EC 6.1.1.17). Catalysed by glutamyl-tRNA synthetase: gltX (MICNX66_1524).
(2) L-Glutamyl-tRNA(Glu) <=> (S)-4-Amino-5-oxopentanoate. L-Glutamyl-tRNA(Glu) + NADPH + H+ <=> (S)-4-Amino-5-oxopentanoate + tRNA(Glu) + NADP+ (R04109, EC 1.2.1.70). Catalysed by glutamyl-tRNA reductase: hemA (MICNX66_3178).
(3) (S)-4-Amino-5-oxopentanoate <=> 5-Aminolevulinate. Reaction R02272.
(4) 5-Aminolevulinate <=> Porphobilinogen. 2 5-Aminolevulinate <=> Porphobilinogen + 2 H2O (R00036, EC 4.2.1.24). Catalysed by porphobilinogen synthase: hemB (MICNX66_3166).
(5) Porphobilinogen <=> Hydroxymethylbilane. 4 Porphobilinogen + H2O <=> Hydroxymethylbilane + 4 Ammonia (R00084, EC 2.5.1.61). Catalysed by hydroxymethylbilane synthase: hemC (MICNX66_3168).
(6) Hydroxymethylbilane <=> Uroporphyrinogen III. Reaction R03165.
(7) Uroporphyrinogen III <=> Coproporphyrinogen III. Uroporphyrinogen III <=> Coproporphyrinogen III + 4 CO2 (R03197, EC 4.1.1.37). Catalysed by uroporphyrinogen decarboxylase: hemE (MICNX66_3177).
(8) Coproporphyrinogen III <=> Protoporphyrinogen IX. Reaction R03220 or R06895.
(9) Protoporphyrinogen IX <=> Protoporphyrin. Reaction R03222 or R09489 or R12605.
(10) Protoporphyrin <=> Heme. Protoporphyrin + Fe2+ <=> Heme + 2 H+ (R00310, EC 4.98.1.1). Catalysed by protoporphyrin/coproporphyrin ferrochelatase: hemH (MICNX66_1638).

[Reaction sequence 32 (genes listed for only part of it)]
(1) L-Glutamate <=> N-Acetyl-L-glutamate. Acetyl-CoA + L-Glutamate <=> CoA + N-Acetyl-L-glutamate (R00259, EC 2.3.1.1). Catalysed by amino-acid N-acetyltransferase: argA (MICNX66_3007).
(2) N-Acetyl-L-glutamate <=> N-Acetyl-L-glutamate 5-phosphate. ATP + N-Acetyl-L-glutamate <=> ADP + N-Acetyl-L-glutamate 5-phosphate (R02649, EC 2.7.2.8). Catalysed by acetylglutamate kinase: argB (MICNX66_2206).
(3) N-Acetyl-L-glutamate 5-phosphate <=> N-Acetyl-L-glutamate 5-semialdehyde. N-Acetyl-L-glutamate 5-semialdehyde + Orthophosphate + NADP+ <=> N-Acetyl-L-glutamate 5-phosphate + NADPH + H+ (R03443, EC 1.2.1.38). Catalysed by N-acetyl-gamma-glutamyl-phosphate reductase: argC (MICNX66_2208).
(4) N-Acetyl-L-glutamate 5-semialdehyde <=> N-Acetylornithine. N-Acetylornithine + 2-Oxoglutarate <=> N-Acetyl-L-glutamate 5-semialdehyde + L-Glutamate (R02283, EC 2.6.1.11). Catalysed by acetylornithine/N-succinyldiaminopimelate aminotransferase: argD.
(5) N-Acetylornithine + Carbamoyl phosphate <=> N-Acetyl-L-citrulline. Reaction R07245.
(6) N-Acetyl-L-citrulline <=> L-Citrulline. Reaction R09107.
(7) L-Citrulline + L-Aspartate <=> N-(L-Arginino)succinate. Reaction R01954 (argG), as in step 4 of reaction sequence 13.
(8) N-(L-Arginino)succinate <=> L-Arginine + Fumarate. Reaction R01086 (argH), as in step 5 of reaction sequence 13.

[Reaction sequence 33 (genes listed for only part of it)]
(1) L-Aspartate <=> Iminoaspartate. Reaction R00481 or R07410 or R07407.
(2) Iminoaspartate <=> Quinolinate. Quinolinate + 2 H2O + Orthophosphate <=> Iminoaspartate + Glycerone phosphate (R04292, EC 2.5.1.72). Catalysed by quinolinate synthase: nadA (MICNX66_1142).
(3) Quinolinate <=> Nicotinate D-ribonucleotide. Nicotinate D-ribonucleotide + Diphosphate + CO2 <=> Quinolinate + 5-Phospho-alpha-D-ribose 1-diphosphate (R03348, EC 2.4.2.19). Catalysed by nicotinate-nucleotide pyrophosphorylase (carboxylating): nadC (MICNX66_1140).
(4) Nicotinate D-ribonucleotide <=> Deamino-NAD+. ATP + Nicotinate D-ribonucleotide <=> Diphosphate + Deamino-NAD+ (R03005, EC 2.7.7.18). Catalysed by nicotinate-nucleotide adenylyltransferase: nadD (MICNX66_1985).
(5) Deamino-NAD+ <=> NAD+. ATP + Deamino-NAD+ + Ammonia <=> AMP + Diphosphate + NAD+ (R00189, EC 6.3.1.5). Catalysed by NAD+ synthase: nadE (MICNX66_0729).

[Reaction sequence 34 (genes listed for only part of it)]
(1) D-Glucose 1-phosphate <=> ADP-glucose. ATP + D-Glucose 1-phosphate <=> Diphosphate + ADP-glucose (R00948, EC 2.7.7.27). Catalysed by glucose-1-phosphate adenylyltransferase: glgC (MICNX66_1880).
(2) ADP-glucose <=> Amylose. Reaction R02421.
(3) Amylose <=> Starch. Reaction R02110.
(4) Starch <=> Maltodextrin. Starch + n H2O <=> (n+1) Maltodextrin (R11261, EC 3.2.1.68). Catalysed by isoamylase: glgX (MICNX66_1609), glgX (MICNX66_3433).
(5) Maltodextrin <=> 1-alpha-D-[(1->4)-alpha-D-Glucosyl](n-1)-alpha-D-glucopyranoside (R01824, EC 5.4.99.15). Catalysed by (1->4)-alpha-D-glucan 1-alpha-D-glucosylmutase: treY (MICNX66_3434).
(6) 1-alpha-D-[(1->4)-alpha-D-Glucosyl](n-1)-alpha-D-glucopyranoside <=> alpha,alpha-Trehalose. 1-alpha-D-[(1->4)-alpha-D-Glucosyl](n-1)-alpha-D-glucopyranoside + H2O <=> alpha,alpha-Trehalose + Maltodextrin (R11256, EC 3.2.1.141). Catalysed by maltooligosyltrehalose trehalohydrolase: treZ (MICNX66_3435).

[Reaction sequence 35 (genes listed for only part of it)]
(1) AMP <=> IMP. Reaction R00181.
(2) IMP <=> Inosine. IMP + H2O <=> Inosine + Orthophosphate (R01126, EC 3.1.3.5). Catalysed by 5'-nucleotidase: hdpA (MICNX66_3203).
(3) From the substrate of step 1: AMP <=> Adenosine. AMP + H2O <=> Adenosine + Orthophosphate (R00183, EC 3.1.3.5). Catalysed by 5'-nucleotidase: hdpA.
(4) Adenosine <=> Inosine. Adenosine + H2O <=> Inosine + Ammonia (R01560, EC 3.5.4.4). Catalysed by adenosine deaminase: add (MICNX66_2297).
(5) Inosine <=> Hypoxanthine. Inosine + Orthophosphate <=> Hypoxanthine + alpha-D-Ribose 1-phosphate (R01863, EC 2.4.2.1). Catalysed by purine-nucleoside phosphorylase: deoD (MICNX66_0308).
(6) Hypoxanthine <=> Xanthine. Reaction R01768 or R01769.
(7) Xanthine <=> Urate. Reaction R02103 or R02107.

[Reaction sequence 36 (genes listed for only part of it)]
(1) Tetrahydrofolate <=> 5,10-Methylenetetrahydrofolate. 5,10-Methylenetetrahydrofolate + Glycine + H2O <=> Tetrahydrofolate + L-Serine (R00945, EC 2.1.2.1). Catalysed by glycine hydroxymethyltransferase: glyA (MICNX66_0956).
(2) 5,10-Methylenetetrahydrofolate <=> 5,10-Methenyltetrahydrofolate. 5,10-Methylenetetrahydrofolate + NADP+ <=> 5,10-Methenyltetrahydrofolate + NADPH (R01220, EC 1.5.1.5). Catalysed by methylenetetrahydrofolate dehydrogenase (NADP+) / methenyltetrahydrofolate cyclohydrolase: folD (MICNX66_0957).
(3) 5,10-Methenyltetrahydrofolate <=> 10-Formyltetrahydrofolate. 5,10-Methenyltetrahydrofolate + H2O <=> 10-Formyltetrahydrofolate + H+ (R01655, EC 3.5.4.9). Catalysed by methylenetetrahydrofolate dehydrogenase (NADP+) / methenyltetrahydrofolate cyclohydrolase: folD.
(4) 10-Formyltetrahydrofolate <=> Tetrahydrofolate. Reaction R00943.

[Reaction sequence 37 (genes listed for only part of it)]
(1) L-Histidine <=> Urocanate. L-Histidine <=> Urocanate + Ammonia (R01168, EC 4.3.1.3). Catalysed by histidine ammonia-lyase: hutH (MICNX66_2978).
(2) Urocanate <=> 4-Imidazolone-5-propanoate. 4-Imidazolone-5-propanoate <=> Urocanate + H2O (R02914, EC 4.2.1.49). Catalysed by urocanate hydratase: hutU (MICNX66_2977).
(3) 4-Imidazolone-5-propanoate <=> N-Formimino-L-glutamate. 4-Imidazolone-5-propanoate + H2O <=> N-Formimino-L-glutamate (R02288, EC 3.5.2.7). Catalysed by imidazolonepropionase: hutI (MICNX66_2976).
(4) N-Formimino-L-glutamate <=> N-Formyl-L-glutamate. Reaction R02286.
(5) N-Formyl-L-glutamate <=> L-Glutamate. Reaction R00525.

[Reaction sequence 38 (genes listed for only part of it)]
(1) Pyruvate <=> (R)-2-Methylmalate. Reaction R07399.
(2) (R)-2-Methylmalate <=> 2-Methylmaleate. (R)-2-Methylmalate <=> 2-Methylmaleate + H2O (R03896, EC 4.2.1.35). Catalysed by 3-isopropylmalate/(R)-2-methylmalate dehydratase large subunit: leuC; 3-isopropylmalate/(R)-2-methylmalate dehydratase small subunit: leuD.
(3) 2-Methylmaleate <=> D-erythro-3-Methylmalate. 2-Methylmaleate + H2O <=> D-erythro-3-Methylmalate (R03898, EC 4.2.1.35). Catalysed by 3-isopropylmalate/(R)-2-methylmalate dehydratase large subunit: leuC; 3-isopropylmalate/(R)-2-methylmalate dehydratase small subunit: leuD.
(4) D-erythro-3-Methylmalate <=> 2-Oxobutanoate. 2-Oxobutanoate + CO2 + NADH + H+ <=> D-erythro-3-Methylmalate + NAD+ (R00994, EC 1.1.1.85). Catalysed by 3-isopropylmalate dehydrogenase: leuB.

[Reaction sequence 39 (genes listed for only part of it)]
(1) L-Ornithine <=> L-Glutamate 5-semialdehyde. L-Ornithine + 2-Oxoglutarate <=> L-Glutamate 5-semialdehyde + L-Glutamate (R00667, EC 2.6.1.13). Catalysed by ornithine--oxo-acid transaminase: rocD (MICNX66_3059).
(2) L-Glutamate 5-semialdehyde <=> (S)-1-Pyrroline-5-carboxylate. L-Glutamate 5-semialdehyde <=> (S)-1-Pyrroline-5-carboxylate + H2O (R03314). Non-enzymatic.
(3) (S)-1-Pyrroline-5-carboxylate <=> L-Proline. L-Proline + NAD+ <=> (S)-1-Pyrroline-5-carboxylate + NADH + H+ (R01248, EC 1.5.1.2). Catalysed by pyrroline-5-carboxylate reductase: proC. Alternatively: Reaction R01251 (proC), as in step 4 of reaction sequence 23.
(4) L-Proline <=> (S)-1-Pyrroline-5-carboxylate. Reaction R01253.

[Reaction sequence 40 (genes listed for only part of it)]
(1) D-Galactose <=> alpha-D-Galactose. Reaction R10619.
(2) alpha-D-Galactose <=> alpha-D-Galactose 1-phosphate. ATP + alpha-D-Galactose <=> ADP + alpha-D-Galactose 1-phosphate (R01092, EC 2.7.1.6). Catalysed by galactokinase: galK (MICNX66_3040).
(3) alpha-D-Galactose 1-phosphate + UDP-glucose <=> UDP-alpha-D-galactose + D-Glucose 1-phosphate. Reaction R00955.
(4) UDP-alpha-D-galactose <=> UDP-glucose. UDP-glucose <=> UDP-alpha-D-galactose (R00291, EC 5.1.3.2). Catalysed by UDP-glucose 4-epimerase: exoB (MICNX66_1249), exoB (MICNX66_3041).

[Reaction sequence 41 (genes listed for only part of it)]
(1) GMP <=> Guanosine. GMP + H2O <=> Guanosine + Orthophosphate (R01227, EC 3.1.3.5). Catalysed by 5'-nucleotidase: hdpA.
(2) Guanosine <=> Guanine. Guanosine + Orthophosphate <=> Guanine + alpha-D-Ribose 1-phosphate (R02147, EC 2.4.2.1). Catalysed by purine-nucleoside phosphorylase: deoD.
(3) Guanine <=> Xanthine. Reaction R01676.
(4) Xanthine <=> Urate. Reaction R02103 or R02107.

[Further reactions]
- Acetyl-[acyl-carrier protein] + Malonyl-[acyl-carrier protein] <=> Acetoacetyl-[acp]. Acetyl-[acyl-carrier protein] + Malonyl-[acyl-carrier protein] <=> Acetoacetyl-[acp] + CO2 + Acyl-carrier protein (R04355, EC 2.3.1.179). Catalysed by 3-oxoacyl-[acyl-carrier-protein] synthase II: fabF (MICNX66_1869).
- Butyryl-[acp] + Malonyl-[acyl-carrier protein] <=> 3-Oxohexanoyl-[acp]. Butyryl-[acp] + Malonyl-[acyl-carrier protein] <=> 3-Oxohexanoyl-[acp] + CO2 + Acyl-carrier protein (R04952, EC 2.3.1.179). Catalysed by 3-oxoacyl-[acyl-carrier-protein] synthase II: fabF.
- Hexanoyl-[acp] + Malonyl-[acyl-carrier protein] <=> 3-Oxooctanoyl-[acp]. Hexanoyl-[acp] + Malonyl-[acyl-carrier protein] <=> 3-Oxooctanoyl-[acp] + CO2 + Acyl-carrier protein (R04957, EC 2.3.1.179). Catalysed by 3-oxoacyl-[acyl-carrier-protein] synthase II: fabF.
- Octanoyl-[acp] + Malonyl-[acyl-carrier protein] <=> 3-Oxodecanoyl-[acp]. Octanoyl-[acp] + Malonyl-[acyl-carrier protein] <=> 3-Oxodecanoyl-[acp] + CO2 + Acyl-carrier protein (R04960, EC 2.3.1.179). Catalysed by 3-oxoacyl-[acyl-carrier-protein] synthase II: fabF.
- Decanoyl-[acp] + Malonyl-[acyl-carrier protein] <=> 3-Oxododecanoyl-[acp]. Decanoyl-[acp] + Malonyl-[acyl-carrier protein] <=> 3-Oxododecanoyl-[acp] + CO2 + Acyl-carrier protein (R04963, EC 2.3.1.179). Catalysed by 3-oxoacyl-[acyl-carrier-protein] synthase II: fabF.
- Dodecanoyl-[acyl-carrier protein] + Malonyl-[acyl-carrier protein] <=> 3-Oxotetradecanoyl-[acp]. Dodecanoyl-[acyl-carrier protein] + Malonyl-[acyl-carrier protein] <=> 3-Oxotetradecanoyl-[acp] + CO2 + Acyl-carrier protein (R04726, EC 2.3.1.179). Catalysed by 3-oxoacyl-[acyl-carrier-protein] synthase II: fabF.
- Tetradecanoyl-[acp] + Malonyl-[acyl-carrier protein] <=> 3-Oxohexadecanoyl-[acp]. Tetradecanoyl-[acp] + Malonyl-[acyl-carrier protein] <=> 3-Oxohexadecanoyl-[acp] + CO2 + Acyl-carrier protein (R04968, EC 2.3.1.179). Catalysed by 3-oxoacyl-[acyl-carrier-protein] synthase II: fabF.
- trans-Hexadec-2-enoyl-CoA <=> (S)-3-Hydroxyhexadecanoyl-CoA. (S)-3-Hydroxyhexadecanoyl-CoA <=> trans-Hexadec-2-enoyl-CoA + H2O (R04738, EC 4.2.1.17). Catalysed by enoyl-CoA hydratase: ldeF (MICNX66_3076).
- 3-Oxopalmitoyl-CoA <=> Tetradecanoyl-CoA + Acetyl-CoA. Tetradecanoyl-CoA + Acetyl-CoA <=> CoA + 3-Oxopalmitoyl-CoA (R03991, EC 2.3.1.16). Catalysed by acetyl-CoA acyltransferase: fadA (MICNX66_1808), paaJ (MICNX66_3068).
- trans-Tetradec-2-enoyl-CoA <=> (S)-3-Hydroxytetradecanoyl-CoA. (S)-3-Hydroxytetradecanoyl-CoA <=> trans-Tetradec-2-enoyl-CoA + H2O (R04740, EC 4.2.1.17). Catalysed by enoyl-CoA hydratase: ldeF.
- 3-Oxotetradecanoyl-CoA <=> Lauroyl-CoA + Acetyl-CoA. Lauroyl-CoA + Acetyl-CoA <=> CoA + 3-Oxotetradecanoyl-CoA (R03858, EC 2.3.1.16). Catalysed by acetyl-CoA acyltransferase: fadA, paaJ.
- 2-trans-Dodecenoyl-CoA <=> (S)-3-Hydroxydodecanoyl-CoA. (S)-3-Hydroxydodecanoyl-CoA <=> 2-trans-Dodecenoyl-CoA + H2O (R04170, EC 4.2.1.17). Catalysed by enoyl-CoA hydratase: ldeF.
- 3-Oxododecanoyl-CoA <=> Decanoyl-CoA + Acetyl-CoA. Decanoyl-CoA + Acetyl-CoA <=> CoA + 3-Oxododecanoyl-CoA (R04742, EC 2.3.1.16). Catalysed by acetyl-CoA acyltransferase: fadA, paaJ.
- trans-Dec-2-enoyl-CoA <=> (S)-Hydroxydecanoyl-CoA. (S)-Hydroxydecanoyl-CoA <=> trans-Dec-2-enoyl-CoA + H2O (R04744, EC 4.2.1.17). Catalysed by enoyl-CoA hydratase: ldeF.
- 3-Oxodecanoyl-CoA <=> Octanoyl-CoA + Acetyl-CoA. Octanoyl-CoA + Acetyl-CoA <=> CoA + 3-Oxodecanoyl-CoA (R03778, EC 2.3.1.16). Catalysed by acetyl-CoA acyltransferase: fadA, paaJ.
- trans-Oct-2-enoyl-CoA <=> (S)-3-Hydroxyoctanoyl-CoA. (S)-3-Hydroxyoctanoyl-CoA <=> trans-Oct-2-enoyl-CoA + H2O (R04746, EC 4.2.1.17). Catalysed by enoyl-CoA hydratase: ldeF.
- 3-Oxooctanoyl-CoA <=> Hexanoyl-CoA + Acetyl-CoA. Hexanoyl-CoA + Acetyl-CoA <=> CoA + 3-Oxooctanoyl-CoA (R04747, EC 2.3.1.16). Catalysed by acetyl-CoA acyltransferase: fadA, paaJ.
- trans-Hex-2-enoyl-CoA <=> (S)-Hydroxyhexanoyl-CoA. (S)-Hydroxyhexanoyl-CoA <=> trans-Hex-2-enoyl-CoA + H2O (R04749, EC 4.2.1.17). Catalysed by enoyl-CoA hydratase: ldeF.
- 3-Oxohexanoyl-CoA <=> Butanoyl-CoA + Acetyl-CoA. Acetyl-CoA + Butanoyl-CoA <=> CoA + 3-Oxohexanoyl-CoA (R01177, EC 2.3.1.16, 2.3.1.9). Catalysed by acetyl-CoA C-acetyltransferase: fadA (MICNX66_1492); acetyl-CoA acyltransferase: fadA, paaJ.
- Crotonoyl-CoA <=> (S)-3-Hydroxybutanoyl-CoA. (S)-3-Hydroxybutanoyl-CoA <=> Crotonoyl-CoA + H2O (R03026, EC 4.2.1.17). Catalysed by enoyl-CoA hydratase: ldeF.
- Acetoacetyl-CoA <=> Acetyl-CoA. 2 Acetyl-CoA <=> CoA + Acetoacetyl-CoA (R00238, EC 2.3.1.16, 2.3.1.9). Catalysed by acetyl-CoA C-acetyltransferase: fadA; acetyl-CoA acyltransferase: fadA, paaJ.
- Acetyl-CoA <=> Malonyl-CoA. ATP + Acetyl-CoA + HCO3- <=> ADP + Orthophosphate + Malonyl-CoA (R00742, EC 6.4.1.2). Catalysed by acetyl-CoA/propionyl-CoA/long-chain acyl-CoA carboxylase, biotin carboxylase, biotin carboxyl carrier protein: bccA (MICNX66_0378), bccA (MICNX66_2283).
- 3-Hydroxypropionyl-CoA <=> Propenoyl-CoA. 3-Hydroxypropionyl-CoA <=> Propenoyl-CoA + H2O (R03045, EC 4.2.1.17). Catalysed by enoyl-CoA hydratase: ldeF.
- Propanoyl-CoA <=> (S)-Methylmalonyl-CoA. ATP + Propanoyl-CoA + HCO3- <=> ADP + Orthophosphate + (S)-Methylmalonyl-CoA (R01859, EC 6.4.1.3). Catalysed by acetyl-CoA/propionyl-CoA/long-chain acyl-CoA carboxylase, biotin carboxylase, biotin carboxyl carrier protein: bccA; propionyl-CoA/long-chain acyl-CoA carboxylase carboxyl transferase subunit: yqjD (MICNX66_2275).
- 3-Oxo-OPC8-CoA <=> OPC6-CoA. OPC6-CoA + Acetyl-CoA <=> CoA + 3-Oxo-OPC8-CoA (R07891, EC 2.3.1.16). Catalysed by acetyl-CoA acyltransferase: fadA, paaJ.
- 3-Oxo-OPC6-CoA <=> OPC4-CoA. OPC4-CoA + Acetyl-CoA <=> CoA + 3-Oxo-OPC6-CoA (R07895, EC 2.3.1.16). Catalysed by acetyl-CoA acyltransferase: fadA, paaJ.
- 3-Oxo-OPC4-CoA <=> (+)-7-Isojasmonic acid CoA. (+)-7-Isojasmonic acid CoA + Acetyl-CoA <=> CoA + 3-Oxo-OPC4-CoA (R07899, EC 2.3.1.16). Catalysed by acetyl-CoA acyltransferase: fadA, paaJ.
- Phosphoenolpyruvate <=> Oxaloacetate. Orthophosphate + Oxaloacetate <=> H2O + Phosphoenolpyruvate + CO2 (R00345, EC 4.1.1.31). Catalysed by phosphoenolpyruvate carboxylase: ppc (MICNX66_1066).
- Pyruvate <=> Oxaloacetate. ATP + Pyruvate + HCO3- <=> ADP + Orthophosphate + Oxaloacetate (R00344, EC 6.4.1.1). Catalysed by pyruvate carboxylase: pyc (MICNX66_2129).
- Succinate <=> Succinyl-CoA. ATP + Succinate + CoA <=> ADP + Orthophosphate + Succinyl-CoA (R00405, EC 6.2.1.5). Catalysed by succinyl-CoA synthetase alpha subunit: sucD (MICNX66_0931); succinyl-CoA synthetase beta subunit: sucC (MICNX66_0930).
- 2-Oxoglutarate <=> L-Glutamate. L-Glutamate + NADP+ + H2O <=> 2-Oxoglutarate + Ammonia + NADPH + H+ (R00248, EC 1.4.1.13, 1.4.1.4). Catalysed by glutamate dehydrogenase (NADP+): gdhA (MICNX66_1065); glutamate synthase (NADPH) large chain: gltA (MICNX66_1721); glutamate synthase (NADPH) small chain: gltB (MICNX66_1720).
- L-Methionine <=> S-Adenosyl-L-methionine. Orthophosphate + Diphosphate + S-Adenosyl-L-methionine <=> ATP + L-Methionine + H2O (R00177, EC 2.5.1.6). Catalysed by S-adenosylmethionine synthetase: metK (MICNX66_1736).
- Chorismate <=> 2-Amino-2-deoxyisochorismate. 2-Amino-2-deoxyisochorismate + L-Glutamate <=> Chorismate + L-Glutamine (R08956, EC 2.6.1.86). Catalysed by 2-amino-4-deoxychorismate synthase: phzB (MICNX66_1395).
- 5-Aminopentanoate <=> 5-Oxopentanoate. 5-Aminopentanoate + 2-Oxoglutarate <=> 5-Oxopentanoate + L-Glutamate (R02274, EC 2.6.1.48). Catalysed by 4-aminobutyrate aminotransferase / (S)-3-amino-2-methylpropionate transaminase / 5-aminovalerate transaminase: gabT.
- 5-Oxopentanoate <=> Glutarate. 5-Oxopentanoate + NAD+ + H2O <=> Glutarate + NADH + H+ (R02401, EC 1.2.1.20). Catalysed by succinate-semialdehyde dehydrogenase / glutarate-semialdehyde dehydrogenase: ssdA, gabD.
- Isochorismate <=> 2-Succinyl-5-enolpyruvyl-6-hydroxy-3-cyclohexene-1-carboxylate. Isochorismate + 2-Oxoglutarate <=> 2-Succinyl-5-enolpyruvyl-6-hydroxy-3-cyclohexene-1-carboxylate + CO2 (R08165, EC 2.2.1.9). Catalysed by 2-succinyl-5-enolpyruvyl-6-hydroxy-3-cyclohexene-1-carboxylate synthase: menD (MICNX66_2810).
- (1R,6R)-6-Hydroxy-2-succinylcyclohexa-2,4-diene-1-carboxylate <=> 2-Succinylbenzoate. 2-Succinylbenzoate + H2O <=> (1R,6R)-6-Hydroxy-2-succinylcyclohexa-2,4-diene-1-carboxylate (R04031, EC 4.2.1.113). Catalysed by o-succinylbenzoate synthase: menC (MICNX66_0770), menC (MICNX66_2011), menC (MICNX66_2358).
- 2-Succinylbenzoyl-CoA <=> 1,4-Dihydroxy-2-naphthoyl-CoA. 2-Succinylbenzoyl-CoA <=> 1,4-Dihydroxy-2-naphthoyl-CoA + H2O (R07263, EC 4.1.3.36). Catalysed by naphthoate synthase: menB (MICNX66_0774).
- D-Glycerate <=> 2-Phospho-D-glycerate. D-Glycerate + ATP <=> 2-Phospho-D-glycerate + ADP (R08572, EC 2.7.1.165). Catalysed by glycerate 2-kinase: MICNX66_3029.
- alpha-D-Glucose 6-phosphate <=> beta-D-Glucose 6-phosphate (R02739, EC 5.3.1.9). Catalysed by glucose-6-phosphate isomerase, archaeal: pgiA.
- Glycine <=> Ammonia. Glycine + Tetrahydrofolate + NAD+ <=> 5,10-Methylenetetrahydrofolate + Ammonia + CO2 + NADH + H+ (R01221, EC 1.4.1.27). Catalysed by glycine cleavage system T protein (aminomethyltransferase): gcvT (MICNX66_1150); glycine cleavage system H protein: gcvH (MICNX66_1151).
- Malonyl-[acp] methyl ester <=> 3-Ketoglutaryl-[acp] methyl ester. Malonyl-[acp] methyl ester + Malonyl-[acyl-carrier protein] <=> 3-Ketoglutaryl-[acp] methyl ester + CO2 + Acyl-carrier protein (R10115, EC 2.3.1.179). Catalysed by 3-oxoacyl-[acyl-carrier-protein] synthase II: fabF.
- Glutaryl-[acp] methyl ester <=> 3-Ketopimeloyl-[acp] methyl ester. Glutaryl-[acp] methyl ester + Malonyl-[acyl-carrier protein] <=> 3-Ketopimeloyl-[acp] methyl ester + CO2 + Acyl-carrier protein (R10119, EC 2.3.1.179). Catalysed by 3-oxoacyl-[acyl-carrier-protein] synthase II: fabF.
- 4-Amino-5-hydroxymethyl-2-methylpyrimidine diphosphate + 2-(2-Carboxy-4-methylthiazol-5-yl)ethyl phosphate <=> Thiamin monophosphate. 4-Amino-5-hydroxymethyl-2-methylpyrimidine diphosphate + 2-(2-Carboxy-4-methylthiazol-5-yl)ethyl phosphate <=> Thiamin monophosphate + Diphosphate + CO2 (R10712, EC 2.5.1.3). Catalysed by hydroxymethylpyrimidine kinase / phosphomethylpyrimidine kinase / thiamine-phosphate diphosphorylase: thiED.
- Thiamin monophosphate <=> Thiamin diphosphate. ATP + Thiamin monophosphate <=> ADP + Thiamin diphosphate (R00617, EC 2.7.4.16). Catalysed by thiamine-monophosphate kinase: thiL (MICNX66_1547).
- 1,4-Dihydroxy-2-naphthoate + all-trans-Polyprenyl diphosphate <=> Demethylmenaquinol. all-trans-Polyprenyl diphosphate + 1,4-Dihydroxy-2-naphthoate <=> Demethylmenaquinol + Diphosphate + CO2 (R10757, EC 2.5.1.74). Catalysed by 1,4-dihydroxy-2-naphthoate polyprenyltransferase: menA (MICNX66_2826).
- UDP-glucose <=> UDP-glucuronate. UDP-glucose + H2O + 2 NAD+ <=> UDP-glucuronate + 2 NADH + 2 H+ (R00286, EC 1.1.1.22). Catalysed by UDPglucose 6-dehydrogenase: rkpK (MICNX66_1443).

Name of this pathway: Metabolic pathways - Microbacterium sp. Nx66
KEGG pathway minx01100
